Fischerella-sp-NIES-3754 (paromita98/RECONSTRUCTION-OF-GENOME-SCALE-METABOLIC-MODEL): L-proline biosynthesis I
Organism: an organism or community that the file does not name
9 reactions and 3 genes.

1. ATP:L-glutamate 5-phosphotransferase (rxn00179_c0), EC 2.7.2.11
   ATP + L-Glutamate <=> ADP + L-Glutamyl 5-phosphate  (cytosol)
   Genes: NZ_AP017305_1_3374472_3373372

2. L-glutamate-5-semialdehyde:NADP+ 5-oxidoreductase (phosphorylating) (rxn02373_c0), EC 1.2.1.41
   H+ + NADPH + L-Glutamyl 5-phosphate => Phosphate + NADP + L-Glutamate5-semialdehyde  (cytosol)
   Genes: NZ_AP017305_1_1681459_1682667 or NZ_AP017305_1_4359698_4360855

3. L-glutamate 5-semialdehyde dehydratase (spontaneous) (rxn02374_c0)
   L-Glutamate5-semialdehyde => H2O + H+ + 1-Pyrroline-5-carboxylate  (cytosol)

4. L-Proline:NAD+ 5-oxidoreductase (rxn00929_c0), EC 1.5.1.2
   2 H+ + NADH + 1-Pyrroline-5-carboxylate => NAD + L-Proline  (cytosol)

5. proline oxidase (rxn13741_c0), EC 1.5.1.2
   L-Proline + Ubiquinone-8 => H+ + 1-Pyrroline-5-carboxylate + Ubiquinol-8  (cytosol)

6. L-Proline:NADP+ 5-oxidoreductase (rxn00931_c0), EC 1.5.1.2
   2 H+ + NADPH + 1-Pyrroline-5-carboxylate => NADP + L-Proline  (cytosol)

7. trans-4-Hydroxy-L-proline:NAD+ 5-oxidoreductase (rxn02356_c0), EC 1.5.1.2
   NAD + trans-4-Hydroxy-L-proline => 2 H+ + NADH + 3-Hydroxy-L-1-pyrroline-5-carboxylate  (cytosol)

8. trans-4-Hydroxy-L-proline:NADP+ 5-oxidoreductase (rxn02358_c0), EC 1.5.1.2
   NADP + trans-4-Hydroxy-L-proline => 2 H+ + NADPH + 3-Hydroxy-L-1-pyrroline-5-carboxylate  (cytosol)

9. (S)-4-Amino-5-oxopentanoate:NADP+ 5-oxidoreductase (rxn02990_c0), EC 1.2.1.41
   NADPH + L-Glutamyl 1-phosphate => Phosphate + NADP + L-Glutamate1-semialdehyde  (cytosol)
   Genes: NZ_AP017305_1_1681459_1682667 or NZ_AP017305_1_4359698_4360855

Genes: NZ_AP017305_1_3374472_3373372, NZ_AP017305_1_1681459_1682667, NZ_AP017305_1_4359698_4360855